A KEGG organism pathway
Organism: Alteromonas sp. 76-1 (Prokaryotes > Bacteria > other Gammaproteobacteria > Alteromonas)
The steps and any description are KEGG's general ones. This genome's genes are matched to them by orthology.
Only part of this genome's gene assignments is listed here.

Reactions
* L-Glutamate <=> Ammonia + 2-Oxoglutarate. L-Glutamate + NAD+ + H2O <=> 2-Oxoglutarate + Ammonia + NADH + H+ (R00243, EC 1.4.1.2). Catalysed by glutamate dehydrogenase: ALT761_02049.
* L-Alanine <=> Pyruvate. L-Alanine + 2-Oxoglutarate <=> Pyruvate + L-Glutamate (R00258, EC 2.6.1.2). Catalysed by alanine-synthesizing transaminase: ALT761_01788.
* L-Aspartate => N-Carbamoyl-L-aspartate. Carbamoyl phosphate + L-Aspartate <=> Orthophosphate + N-Carbamoyl-L-aspartate (R01397, EC 2.1.3.2). Catalysed by aspartate carbamoyltransferase catalytic subunit: ALT761_00402.
* L-Aspartate => N-(L-Arginino)succinate. ATP + L-Citrulline + L-Aspartate <=> AMP + Diphosphate + N-(L-Arginino)succinate (R01954, EC 6.3.4.5). Catalysed by argininosuccinate synthase: ALT761_00442.

The pathway described above: Alanine, aspartate and glutamate metabolism - Alteromonas sp. 76-1
KEGG pathway alte00250
Class: Metabolism > Amino acid metabolism
